AGORA2 Staphylococcus aureus M1255: NAD metabolism
Organism: Staphylococcus aureus M1255
10 reactions and 8 genes.

1. NAD Kinase (NADK), EC 2.7.1.23
   ATP + NAD+ → ADP + H+ + NADP+  (cytosol)
   Genes: U7G_RS07875
   Rhea 18632; KEGG R00104; MetaNetX MNXR101882

2. NAD kinase (dTTP) (NADK2), EC 2.7.1.23
   dTTP + NAD+ → dTDP + H+ + NADP+  (cytosol)
   Genes: U7G_RS07875
   MetaNetX MNXR94325

3. Purine-Nucleoside Phosphorylase (PNP), EC 2.4.2.-, 2.4.2.1
   phosphate + N-Ribosylnicotinamide ⇌ H+ + Nicotinamide + alpha-D-Ribose 1-phosphate  (cytosol)
   Genes: U7G_RS14640 or U7G_RS03595
   KEGG R02294; MetaNetX MNXR103048

4. nicotinamidase (NNAM), EC 3.5.1.19
   H2O + Nicotinamide → Nicotinate + Ammonium  (cytosol)
   Genes: U7G_RS13600
   MetaNetX MNXR83458

5. NAPRTase (NAPRT), EC 2.4.2.11
   H+ + Nicotinate + 5-Phospho-alpha-D-ribose 1-diphosphate → Nicotinate D-ribonucleotide + Diphosphate  (cytosol)
   Genes: U7G_RS13570
   MetaNetX MNXR101910

6. Nicotinate-Nucleotide Adenylyltransferase (NNATr), EC 2.7.7.1, 2.7.7.18
   ATP + H+ + Nicotinate D-ribonucleotide → Deamino-NAD+ + Diphosphate  (cytosol)
   Genes: 1158481.3.1608_4.peg
   Rhea 22863; KEGG R03005; MetaNetX MNXR101978

7. NAD synthase (nh3) (NADS1), EC 6.3.1.5, 6.3.5.1
   ATP + Deamino-NAD+ + Ammonium → AMP + H+ + NAD+ + Diphosphate  (cytosol)
   Genes: 1158481.3.1928.peg
   Rhea 21191; KEGG R00189; MetaNetX MNXR101897

8. Nicotinate-nucleotide dimethylbenzimidazole phosphoribosyltransferase (NNDMBRT), EC 2.4.2.21
   5,6-Dimethylbenzimidazole + Nicotinate D-ribonucleotide → N1-(5-Phospho-alpha-D-ribosyl)-5,6-dimethylbenzimidazole + H+ + Nicotinate  (cytosol)
   MetaNetX MNXR3837

9. nucleotide phosphatase (NP1_r), EC 2.4.2.1
   H+ + Nicotinate + alpha-D-Ribose 1-phosphate ⇌ Nicotinate D-ribonucleoside + phosphate  (cytosol)
   Genes: U7G_RS14640 or U7G_RS03595
   MetaNetX MNXR3856

10. Nicotinate D-Ribonucleotide Phosphohydrolase (NT5C), EC 3.1.3.-, 3.1.3.5
   H2O + Nicotinate D-ribonucleotide → Nicotinate D-ribonucleoside + phosphate  (cytosol)
   Genes: U7G_RS17850
   Rhea 30938; KEGG R03346; MetaNetX MNXR102027

Genes: U7G_RS07875, 1158481.3.1928.peg, U7G_RS13570, U7G_RS13600, 1158481.3.1608_4.peg, U7G_RS14640, U7G_RS03595, U7G_RS17850